One subsystem of bin66.mdl (vicru93/Community-scale-metabolic-modelling-in-AD), a genome-scale metabolic model of an organism or community that the file does not name: 3 reactions and 2 genes.
The model file names no subsystems; reactions are grouped by the subsystem or pathway that their identifiers have in BiGG, VMH, KEGG or MetaCyc, so a group may be only a fragment of its pathway.

- 2-Oxoglutarate + L-Isoleucine <=> L-Glutamate + 3MOP in the cytosol. L-Isoleucine:2-oxoglutarate aminotransferase (EC 2.6.1.42), encoded by bin66.fa_assembly.RAST.CDS.2386 and bin66.fa_assembly.RAST.CDS.2386_mRNA.
- 2-Oxoglutarate + L-Valine <=> L-Glutamate + 3-Methyl-2-oxobutanoate in the cytosol. L-Valine:2-oxoglutarate aminotransferase (EC 2.6.1.42, 2.6.1.6), encoded by bin66.fa_assembly.RAST.CDS.2386 and bin66.fa_assembly.RAST.CDS.2386_mRNA.
- 2-Oxoglutarate + L-Leucine <=> L-Glutamate + 4MOP in the cytosol. L-Leucine:2-oxoglutarate aminotransferase (EC 2.6.1.42, 2.6.1.6, 2.6.1.67), encoded by bin66.fa_assembly.RAST.CDS.2386 and bin66.fa_assembly.RAST.CDS.2386_mRNA.

Subsystem: Valine, leucine and isoleucine degradation